Generic genome-scale metabolic model of Homo sapiens (QuantitativeBiology/ai-hackathon-humangem): Fatty acid biosynthesis (odd-chain)
Organism: Homo sapiens
29 reactions and 1 gene.

1. fatty acid synthase ([ACP]), EC 2.3.1.85
   [ACP] + propanoyl-CoA → CoA + propanoyl-[ACP]  (cytosol)
   Genes: FASN

2. fatty acid synthase (malonyl-[ACP]), EC 2.3.1.85
   H+ + malonyl-[ACP] + propanoyl-[ACP] → [ACP] + 3-oxopentanoyl-[ACP] + CO2  (cytosol)
   Genes: FASN

3. fatty acid synthase (3-oxopentanoyl-[ACP]), EC 2.3.1.85
   3-oxopentanoyl-[ACP] + H+ + NADPH → 3-hydroxypentanoyl-[ACP] + NADP+  (cytosol)
   Genes: FASN

4. fatty acid synthase (3-hydroxypentanoyl-[ACP]), EC 2.3.1.85
   3-hydroxypentanoyl-[ACP] → (2E)-pentenoyl-[ACP] + H2O  (cytosol)
   Genes: FASN

5. fatty acid synthase ((2E)-pentenoyl-[ACP]), EC 2.3.1.85
   (2E)-pentenoyl-[ACP] + H+ + NADPH → NADP+ + pentanoyl-[ACP]  (cytosol)
   Genes: FASN

6. fatty acid synthase (malonyl-[ACP]), EC 2.3.1.85
   H+ + malonyl-[ACP] + pentanoyl-[ACP] → [ACP] + 3-oxoheptanoyl-[ACP] + CO2  (cytosol)
   Genes: FASN

7. fatty acid synthase (3-oxoheptanoyl-[ACP]), EC 2.3.1.85
   3-oxoheptanoyl-[ACP] + H+ + NADPH → 3-hydroxyheptanoyl-[ACP] + NADP+  (cytosol)
   Genes: FASN

8. fatty acid synthase (3-hydroxyheptanoyl-[ACP]), EC 2.3.1.85
   3-hydroxyheptanoyl-[ACP] → (2E)-heptenoyl-[ACP] + H2O  (cytosol)
   Genes: FASN

9. fatty acid synthase ((2E)-heptenoyl-[ACP]), EC 2.3.1.85
   (2E)-heptenoyl-[ACP] + H+ + NADPH → heptanoyl-[ACP] + NADP+  (cytosol)
   Genes: FASN

10. fatty acid synthase (heptanoyl-[ACP]), EC 2.3.1.85
   H+ + heptanoyl-[ACP] + malonyl-[ACP] → [ACP] + 3-oxononanoyl-[ACP] + CO2  (cytosol)
   Genes: FASN

11. fatty acid synthase (3-oxononanoyl-[ACP]), EC 2.3.1.85
   3-oxononanoyl-[ACP] + H+ + NADPH → 3-hydroxynonanoyl-[ACP] + NADP+  (cytosol)
   Genes: FASN

12. fatty acid synthase (3-hydroxynonanoyl-[ACP]), EC 2.3.1.85
   3-hydroxynonanoyl-[ACP] → (2E)-nonenoyl-[ACP] + H2O  (cytosol)
   Genes: FASN

13. fatty acid synthase ((2E)-nonenoyl-[ACP]), EC 2.3.1.85
   (2E)-nonenoyl-[ACP] + H+ + NADPH → NADP+ + nonanoyl-[ACP]  (cytosol)
   Genes: FASN

14. fatty acid synthase (malonyl-[ACP]), EC 2.3.1.85
   H+ + malonyl-[ACP] + nonanoyl-[ACP] → [ACP] + 3-oxoundecanoyl-[ACP] + CO2  (cytosol)
   Genes: FASN

15. fatty acid synthase (3-oxoundecanoyl-[ACP]), EC 2.3.1.85
   3-oxoundecanoyl-[ACP] + H+ + NADPH → 3-hydroxyundecanoyl-[ACP] + NADP+  (cytosol)
   Genes: FASN

16. fatty acid synthase (3-hydroxyundecanoyl-[ACP]), EC 2.3.1.85
   3-hydroxyundecanoyl-[ACP] → (2E)-undecenoyl-[ACP] + H2O  (cytosol)
   Genes: FASN

17. fatty acid synthase ((2E)-undecenoyl-[ACP]), EC 2.3.1.85
   (2E)-undecenoyl-[ACP] + H+ + NADPH → NADP+ + undecanoyl-[ACP]  (cytosol)
   Genes: FASN

18. fatty acid synthase (malonyl-[ACP]), EC 2.3.1.85
   H+ + malonyl-[ACP] + undecanoyl-[ACP] → [ACP] + 3-oxotridecanoyl-[ACP] + CO2  (cytosol)
   Genes: FASN

19. fatty acid synthase (3-oxotridecanoyl-[ACP]), EC 2.3.1.85
   3-oxotridecanoyl-[ACP] + H+ + NADPH → 3-hydroxytridecanoyl-[ACP] + NADP+  (cytosol)
   Genes: FASN

20. fatty acid synthase (3-hydroxytridecanoyl-[ACP]), EC 2.3.1.85
   3-hydroxytridecanoyl-[ACP] → (2E)-tridecenoyl-[ACP] + H2O  (cytosol)
   Genes: FASN

21. fatty acid synthase ((2E)-tridecenoyl-[ACP]), EC 2.3.1.85
   (2E)-tridecenoyl-[ACP] + H+ + NADPH → NADP+ + tridecanoyl-[ACP]  (cytosol)
   Genes: FASN

22. fatty acid synthase (malonyl-[ACP]), EC 2.3.1.85
   H+ + malonyl-[ACP] + tridecanoyl-[ACP] → [ACP] + 3-oxopentadecanoyl-[ACP] + CO2  (cytosol)
   Genes: FASN

23. fatty acid synthase (3-oxopentadecanoyl-[ACP]), EC 2.3.1.85
   3-oxopentadecanoyl-[ACP] + H+ + NADPH → 3-hydroxypentadecanoyl-[ACP] + NADP+  (cytosol)
   Genes: FASN

24. fatty acid synthase (3-hydroxypentadecanoyl-[ACP]), EC 2.3.1.85
   3-hydroxypentadecanoyl-[ACP] → (2E)-pentadecenoyl-[ACP] + H2O  (cytosol)
   Genes: FASN

25. fatty acid synthase ((2E)-pentadecenoyl-[ACP]), EC 2.3.1.85
   (2E)-pentadecenoyl-[ACP] + H+ + NADPH → NADP+ + pentadecanoyl-[ACP]  (cytosol)
   Genes: FASN

26. fatty acid synthase (malonyl-[ACP]), EC 2.3.1.85
   H+ + malonyl-[ACP] + pentadecanoyl-[ACP] → [ACP] + 3-oxoheptadecanoyl-[ACP] + CO2  (cytosol)
   Genes: FASN

27. fatty acid synthase (3-oxoheptadecanoyl-[ACP]), EC 2.3.1.85
   3-oxoheptadecanoyl-[ACP] + H+ + NADPH → 3-hydroxyheptadecanoyl-[ACP] + NADP+  (cytosol)
   Genes: FASN

28. fatty acid synthase (3-hydroxyheptadecanoyl-[ACP]), EC 2.3.1.85
   3-hydroxyheptadecanoyl-[ACP] → (2E)-heptadecenoyl-[ACP] + H2O  (cytosol)
   Genes: FASN

29. fatty acid synthase ((2E)-heptadecenoyl-[ACP]), EC 2.3.1.85
   (2E)-heptadecenoyl-[ACP] + H+ + NADPH → heptadecanoyl-[ACP] + NADP+  (cytosol)
   Genes: FASN